Streptococcus_criceti_MAG_01_testmultiplegenomes (TheMEMOLab/SalmonMicrobialGenomeAtlas_SMGA): Lysine biosynthesis
Organism: Streptococcus criceti
11 reactions and 7 genes.
The model file names no subsystems; reactions are grouped by the subsystem or pathway that their identifiers have in BiGG, VMH, KEGG or MetaCyc, so a group may be only a fragment of its pathway.

1. N6 Acetyl LL 2 6 diaminoheptanedioate amidohydrolase (R_rxn01972), EC 3.5.1.47
   H2O + N6-Acetyl-LL-2,6-diaminoheptanedioate <-> Acetate + LL-2,6-Diaminoheptanedioate  (cytosol)
   Genes: Streptococcus_criceti_MAG_01__testmultiplegenomes.RAST.CDS.1074

2. LL 2 6 Diaminoheptanedioate 2 epimerase (R_rxn01974), EC 5.1.1.7
   LL-2,6-Diaminoheptanedioate -> 26dap_M  (cytosol)
   Genes: unknown gene

3. UDP N acetylmuramoyl L alanyl D glutamate L meso 2 6 diaminoheptanedioate gamma ligase ADP forming (R_rxn02011), EC 6.3.2.13
   ATP + 26dap_M + UDP-N-acetylmuramoyl-L-alanyl-D-glutamate -> H+ + ADP + Phosphate + UDP-N-acetylmuramoyl-L-alanyl-D-gamma-glutamyl-meso-2,6-diaminopimelate  (cytosol)
   Genes: unknown gene

4. UDP N acetylmuramoyl L alanyl D glutamyl meso 2 6 diaminoheptanedioate D alanyl D alanine ligaseADP forming (R_rxn03164), EC 6.3.2.10, 6.3.2.15
   ATP + D-Alanyl-D-alanine + UDP-N-acetylmuramoyl-L-alanyl-D-gamma-glutamyl-meso-2,6-diaminopimelate -> H+ + ADP + Phosphate + UDP-N-acetylmuramoyl-L-alanyl-D-glutamyl-meso-2,6-diaminopimeloyl-D-alanyl-D-alanine  (cytosol)
   Genes: Streptococcus_criceti_MAG_01__testmultiplegenomes.RAST.CDS.1178

5. R04336 (R_rxn03012), EC 3.5.99.-
   l2a6o -> H2O + H+ + 2,3,4,5-Tetrahydrodipicolinate  (cytosol)
   Genes: unknown gene

6. 2 3 4 5 Tetrahydrodipicolinate NADP plus oxidoreductase (R_rxn02929), EC 1.3.1.26
   NADP+ + 2,3,4,5-Tetrahydrodipicolinate <-> H+ + NADPH + 2,3-Dihydrodipicolinate  (cytosol)
   Genes: Streptococcus_criceti_MAG_01__testmultiplegenomes.RAST.CDS.672

7. 2 3 4 5 tetrahydrodipicolinate NAD plus 4 oxidoreductase (R_rxn39451), EC 1.17.1.8
   H2O + NAD+ + 2,3,4,5-Tetrahydrodipicolinate <-> H+ + NADH + 2,3-Dihydrodipicolinate  (cytosol)
   Genes: Streptococcus_criceti_MAG_01__testmultiplegenomes.RAST.CDS.672

8. 2 3 4 5 tetrahydrodipicolinate NADP plus 4 oxidoreductase (R_rxn39452)
   H2O + NADP+ + 2,3,4,5-Tetrahydrodipicolinate <-> H+ + NADPH + 2,3-Dihydrodipicolinate  (cytosol)
   Genes: Streptococcus_criceti_MAG_01__testmultiplegenomes.RAST.CDS.672

9. L aspartate 4 semialdehyde hydro lyase adding pyruvate and cyclizing 2S 4S 4 hydroxy 2 3 4 5 tetrahydrodipicolinate forming (R_rxn40037), EC 4.3.3.7
   Pyruvate + L-Aspartate 4-semialdehyde <-> H2O + H+ + 2,3-Dihydrodipicolinate  (cytosol)
   Genes: Streptococcus_criceti_MAG_01__testmultiplegenomes.RAST.CDS.114 or Streptococcus_criceti_MAG_01__testmultiplegenomes.RAST.CDS.1491

10. Acetyl CoA L 2 3 4 5 tetrahydrodipicolinate N2 acetyltransferase (R_rxn03030), EC 2.3.1.89
   H2O + Acetyl-CoA + 2,3,4,5-Tetrahydrodipicolinate -> CoA + N Acetyl L 2 amino 6 oxopimelate  (cytosol)
   Genes: Streptococcus_criceti_MAG_01__testmultiplegenomes.RAST.CDS.1073

11. R04467 (R_rxn03086), EC 2.6.1.-
   2-Oxoglutarate + N6-Acetyl-LL-2,6-diaminoheptanedioate <-> L-Glutamate + N Acetyl L 2 amino 6 oxopimelate  (cytosol)
   Genes: Streptococcus_criceti_MAG_01__testmultiplegenomes.RAST.CDS.133